One subsystem of JB_bin_12_pep (JianfengLiu1/Biohydrogen_GEMs_iMeta), a genome-scale metabolic model of an organism or community that the file does not name: 14 reactions and 2 genes.
The model file names no subsystems; reactions are grouped by the subsystem or pathway that their identifiers have in BiGG, VMH, KEGG or MetaCyc, so a group may be only a fragment of its pathway.

- 2-Acyl-sn-glycero-3-phosphoethanolamine (n-C18:0) + ATP + Octadecanoate (n-C18:0) -> AMP + Phosphatidylethanolamine (dioctadecanoyl, n-C18:0) + Diphosphate in the cytosol. 2-acyl-glycerophospho-ethanolamine acyltransferase (n-C18:0) (EC 2.3.1.40), no gene assigned.
- 2-Acyl-sn-glycero-3-phosphoglycerol (n-C14:0) + ATP + Tetradecanoate (n-C14:0) -> AMP + Phosphatidylglycerol (ditetradecanoyl, n-C14:0) + Diphosphate in the cytosol. 2-acyl-glycerophospho-glycerol acyltransferase (n-C14:0), no gene assigned.
- 1,2-Diacyl-sn-glycerol (ditetradecanoyl, n-C14:0) + ATP -> ADP + H+ + 1,2-ditetradecanoyl-sn-glycerol 3-phosphate in the cytosol. Diacylglycerol kinase (n-C14:0), no gene assigned.
- CTP + H+ + 1,2-ditetradecanoyl-sn-glycerol 3-phosphate -> CDP-1,2-ditetradecanoylglycerol + Diphosphate in the cytosol. CDP-diacylglycerol synthetase (n-C14:0) (EC 2.7.7.41), encoded by JB_bin_12_GM001109.
- CDP-1,2-ditetradecanoylglycerol + Glycerol 3-phosphate -> CMP + H+ + Phosphatidylglycerophosphate (ditetradecanoyl, n-C14:0) in the cytosol. Phosphatidylglycerol synthase (n-C14:0), no gene assigned.
- Dihydroxyacetone phosphate + H+ + NADH <-> Glycerol 3-phosphate + NAD+ in the cytosol. Glycerol 3 phosphate dehydrogenase  NAD (EC 1.1.1.8, 1.1.1.94), encoded by JB_bin_12_GM000938.
- H2O + Phosphatidylglycerophosphate (ditetradecanoyl, n-C14:0) -> Phosphatidylglycerol (ditetradecanoyl, n-C14:0) + Phosphate in the periplasm. Phosphatidylglycerol phosphate phosphatase (periplasm, n-C14:0), no gene assigned.
- 2 Phosphatidylglycerol (ditetradecanoyl, n-C14:0) <-> Cardiolipin (tetratetradecanoyl, n-C14:0) + Glycerol in the periplasm. Cardiolipin synthase (periplasmic, n-C14:0), no gene assigned.
- Cardiolipin (tetratetradecanoyl, n-C14:0) + H2O -> H+ + 1,2-ditetradecanoyl-sn-glycerol 3-phosphate + Phosphatidylglycerol (ditetradecanoyl, n-C14:0) in the periplasm. Cardiolipin hydrolase (periplasm, n-C14:0), no gene assigned.
- H2O + 1,2-ditetradecanoyl-sn-glycerol 3-phosphate -> 1,2-Diacyl-sn-glycerol (ditetradecanoyl, n-C14:0) + Phosphate in the periplasm. Phosphatidate phosphatase (periplasmic, n-C14:0), no gene assigned.
- H2O + Phosphatidylglycerol (ditetradecanoyl, n-C14:0) -> 2-Acyl-sn-glycero-3-phosphoglycerol (n-C14:0) + H+ + Tetradecanoate (n-C14:0) in the periplasm. Phospholipase A1 (phosphatidylglycerol, n-C14:0) (periplasm), no gene assigned.
- H2O + Phosphatidylethanolamine (dioctadecanoyl, n-C18:0) -> 2-Acyl-sn-glycero-3-phosphoethanolamine (n-C18:0) + H+ + Octadecanoate (n-C18:0) in the periplasm. Phospholipase A1 (phosphatidylethanolamine, n-C18:0) (periplasm) (EC 3.1.1.32), no gene assigned.
- CDP-1,2-dihexadec-9-enoylglycerol + H2O -> CMP + 2 H+ + 1,2-dihexadec-9-enoyl-sn-glycerol 3-phosphate in the cytosol. CDP-Diacylglycerol pyrophostatase (n-C16:1) (EC 3.6.1.26), no gene assigned.
- CTP + H+ + 1,2-dihexadec-9-enoyl-sn-glycerol 3-phosphate -> CDP-1,2-dihexadec-9-enoylglycerol + Diphosphate in the cytosol. CDP-diacylglycerol synthetase (n-C16:1) (EC 2.7.7.41), encoded by JB_bin_12_GM001109.

Genes: JB_bin_12_GM001109, JB_bin_12_GM000938

Subsystem: Glycerophospholipid metabolism